One subsystem of SRR9275106.asm1 (Gibbons-Lab/2021_microbiome_course_data), a genome-scale metabolic model of an organism or community that the file does not name: 8 reactions and 15 genes.
The model file names no subsystems; reactions are grouped by the subsystem or pathway that their identifiers have in BiGG, VMH, KEGG or MetaCyc, so a group may be only a fragment of its pathway.

1. UDP N acetylglucosamine diphosphorylase, EC 2.7.7.23
   N-Acetyl-D-glucosamine 1-phosphate + H+ + UTP <-> Diphosphate + UDP-N-acetyl-D-galactosamine  (cytosol)
   Genes: k141_59_121
   MetaNetX MNXR105047

2. Glutamine synthetase, EC 6.3.1.2
   ATP + L-Glutamate + Ammonium -> ADP + L-Glutamine + H+ + Phosphate  (cytosol)
   Genes: k141_59_219 or k141_63_81
   Rhea 16169, 16170; KEGG R00253; MetaNetX MNXR100024

3. Glutaminase, EC 1.4.1.13, 1.4.7.1, 3.5.1.2, 3.5.1.38, 4.3.3.6, 6.3.4.2, 6.3.5.2, 6.3.5.4, 6.3.5.5
   L-Glutamine + H2O -> L-Glutamate + Ammonium  (cytosol)
   Genes: k141_51_146 or k141_51_79 or k141_63_135 or k141_69_19 or k141_69_20 or (k141_67_91 and k141_67_92)
   Rhea 15889, 15890; KEGG R00256; MetaNetX MNXR100030

4. Glutamate Decarboxylase, EC 4.1.1.15
   L-Glutamate + H+ -> 4-Aminobutanoate + CO2  (cytosol)
   Genes: k141_26_2
   Rhea 17785, 17786; KEGG R00261; MetaNetX MNXR95942

5. Glutamate dehydrogenase  NAD, EC 1.4.1.2, 1.4.1.3, 1.4.1.4
   L-Glutamate + H2O + Nicotinamide adenine dinucleotide <-> 2-Oxoglutarate + H+ + Nicotinamide adenine dinucleotide - reduced + Ammonium  (cytosol)
   Genes: k141_0_20
   Rhea 15133, 15134; KEGG R00243; MetaNetX MNXR100085

6. Glutamate dehydrogenase (NADP), EC 1.4.1.13, 1.4.1.3, 1.4.1.4
   L-Glutamate + H2O + Nicotinamide adenine dinucleotide phosphate <-> 2-Oxoglutarate + H+ + Nicotinamide adenine dinucleotide phosphate - reduced + Ammonium  (cytosol)
   Genes: k141_0_20 or (k141_51_80 and k141_9_91)
   Rhea 11612, 11613; KEGG R00248; MetaNetX MNXR100086

7. Glutamate synthase  NADH2, EC 1.4.1.14
   2-Oxoglutarate + L-Glutamine + H+ + Nicotinamide adenine dinucleotide - reduced -> 2 L-Glutamate + Nicotinamide adenine dinucleotide  (cytosol)
   Genes: k141_51_79 or k141_51_80 or k141_59_79 or (k141_51_79 and k141_51_80)
   Rhea 13753, 13754; KEGG R00093; MetaNetX MNXR100289

8. Glutamate synthase (NADPH), EC 1.4.1.13
   2-Oxoglutarate + L-Glutamine + H+ + Nicotinamide adenine dinucleotide phosphate - reduced -> 2 L-Glutamate + Nicotinamide adenine dinucleotide phosphate  (cytosol)
   Genes: k141_51_79 or k141_51_80 or k141_59_79 or (k141_51_79 and k141_51_80) or (k141_51_80 and k141_9_91)
   Rhea 15501, 15502; KEGG R00114; MetaNetX MNXR100291

Genes: k141_59_219, k141_63_81, k141_26_2, k141_0_20, k141_51_80, k141_9_91, k141_51_146, k141_51_79, k141_63_135, k141_69_19, k141_69_20, k141_67_91, k141_67_92, k141_59_79, k141_59_121

Subsystem: Glutamate metabolism